One subsystem of Path2Models BMID000000142473, a genome-scale metabolic model of Amycolatopsis mediterranei S699: 2 reactions and 5 genes.
The model assigns no subsystems; reactions are grouped by the KEGG pathway of their KEGG reaction, so a group may be only a fragment of its pathway. Arrows are two-way because the pipeline did not curate directions.

1. R07809_c, EC 3.2.1.52
   H2O + MNXM9280 ⇌ N-acetyl-D-galactosamine + MNXM9325  (intracellular)
   Genes: AMES_3278 or AMES_5006 or AMES_5985 or AMES_6576 or AMES_8138
   KEGG R07809

2. R07810_c, EC 3.2.1.52
   H2O + MNXM7904 ⇌ N-acetyl-D-galactosamine + MNXM9325  (intracellular)
   Genes: AMES_3278 or AMES_5006 or AMES_5985 or AMES_6576 or AMES_8138
   KEGG R07810

Genes: AMES_3278, AMES_5006, AMES_5985, AMES_6576, AMES_8138

Subsystem: Glycosaminoglycan degradation